A KEGG organism pathway
Organism: Brucella abortus bv. 2 86/8/59 (Prokaryotes > Bacteria > Alphaproteobacteria > Brucella)
Genes are placed on KEGG's reference pathway by orthology. The organism may not use every step.

[Reaction sequence 1]
1) D-Fructose 6-phosphate <=> D-Mannose 6-phosphate. D-Mannose 6-phosphate <=> D-Fructose 6-phosphate (R00772, EC 5.3.1.8). Catalysed by mannose-1-phosphate guanylyltransferase / mannose-6-phosphate isomerase: DK55_2811; mannose-6-phosphate isomerase: DK55_567.
2) D-Mannose 6-phosphate <=> D-Mannose 1-phosphate (R01818, EC 5.4.2.8). Catalysed by phosphomannomutase: DK55_2810, DK55_565.
3) D-Mannose 1-phosphate => GDP-mannose. GTP + D-Mannose 1-phosphate <=> Diphosphate + GDP-mannose (R00885, EC 2.7.7.13). Catalysed by mannose-1-phosphate guanylyltransferase: DK55_566; mannose-1-phosphate guanylyltransferase / mannose-6-phosphate isomerase: DK55_2811.

[Further reactions]
GDP-mannose => GDP-4-dehydro-6-deoxy-D-mannose. GDP-mannose <=> GDP-4-dehydro-6-deoxy-D-mannose + H2O (R00888, EC 4.2.1.47). Catalysed by GDPmannose 4,6-dehydratase: gmd (DK55_552).
D-Fructose => D-Fructose 6-phosphate. ATP + D-Fructose <=> ADP + D-Fructose 6-phosphate (R00760, EC 2.7.1.4). Catalysed by fructokinase: DK55_133.
D-Fructose 1,6-bisphosphate => D-Fructose 6-phosphate. D-Fructose 1,6-bisphosphate + H2O <=> D-Fructose 6-phosphate + Orthophosphate (R00762, EC 3.1.3.11). Catalysed by fructose-1,6-bisphosphatase I: DK55_2354; fructose-1,6-bisphosphatase II / sedoheptulose-1,7-bisphosphatase: glpX (DK55_1268).
D-Fructose 1,6-bisphosphate <=> D-Glyceraldehyde 3-phosphate. D-Fructose 1,6-bisphosphate <=> Glycerone phosphate + D-Glyceraldehyde 3-phosphate (R01068, EC 4.1.2.13). Catalysed by fructose-bisphosphate aldolase, class II: fba (DK55_2355).
D-Glyceraldehyde 3-phosphate <=> Glycerone phosphate (R01015, EC 5.3.1.1). Catalysed by triosephosphate isomerase (TIM): tpiA (DK55_1144).
D-Fructose 1-phosphate <=> Glycerone phosphate + D-Glyceraldehyde (R02568, EC 4.1.2.13). Catalysed by fructose-bisphosphate aldolase, class II: fba.
D-Mannose => D-Mannose 6-phosphate. Protein N(pi)-phospho-L-histidine + D-Mannose <=> Protein histidine + D-Mannose 6-phosphate (R02630, EC 2.7.1.191). Catalysed by mannose PTS system EIIA component: DK55_2028.
2,4-Diketo-3-deoxy-L-fuconate => (S)-Lactate. 2,4-Diketo-3-deoxy-L-fuconate + H2O <=> (S)-Lactate + Pyruvate (R10691, EC 3.7.1.26). Catalysed by 2,4-didehydro-3-deoxy-L-rhamnonate hydrolase: DK55_259.
alpha-D-Glucose <=> D-Fructose (R00878, EC 5.3.1.5). Catalysed by xylose isomerase: xylA (DK55_574).
L-Fuculose 1-phosphate => (S)-Lactaldehyde + Glycerone phosphate. L-Fuculose 1-phosphate <=> Glycerone phosphate + (S)-Lactaldehyde (R02262, EC 4.1.2.17). Catalysed by L-fuculose-phosphate aldolase: DK55_3010.
L-Fuconate => 2-Dehydro-3-deoxy-L-fuconate. L-Fuconate <=> 2-Dehydro-3-deoxy-L-fuconate + H2O (R03688, EC 4.2.1.68). Catalysed by L-fuconate dehydratase: DK55_260.
2-Dehydro-3-deoxy-L-fuconate => 2,4-Diketo-3-deoxy-L-fuconate. 2-Dehydro-3-deoxy-L-fuconate + NAD+ <=> 2,4-Diketo-3-deoxy-L-fuconate + NADH + H+ (R10690, EC 1.1.1.434). Catalysed by 2-dehydro-3-deoxy-L-fuconate 4-dehydrogenase: bdh2 (DK55_258).
alpha-L-Fucopyranose <=> beta-L-Fucopyranose (R10764, EC 5.1.3.29). Catalysed by L-fucose mutarotase: DK55_1330.
D-Mannitol 1-phosphate <=> Mannitol. D-Mannitol 1-phosphate + H2O <=> Mannitol + Orthophosphate (R02167, EC 3.1.3.22). Catalysed by mannitol-1-/sugar-/sorbitol-6-phosphatase: DK55_872.

The pathway described above: Fructose and mannose metabolism - Brucella abortus bv. 2 86/8/59
KEGG pathway babo00051
Class: Metabolism > Carbohydrate metabolism

[Modules complete in this genome]
GDP-Man biosynthesis, Fru-6P => GDP-Man (M01000)
